One subsystem of filtered-Reactions.tbl (DriesClose/Validation-PaRMMoSaHN), a genome-scale metabolic model of an organism or community that the file does not name: 4 reactions and 1 gene.

1. D-fructose-1,6-bisphosphate D-glyceraldehyde-3-phosphate-lyase (glycerone-phosphate-forming), EC 4.1.2.13, 4.1.2.7
   D-fructose-1,6-bisphosphate <=> Glycerone-phosphate + Glyceraldehyde3-phosphate  (cytosol)
   Genes: OCPOBL_11125

2. Sedoheptulose 1,7-bisphosphate D-glyceraldehyde-3-phosphate-lyase, EC 4.1.2.13, 4.1.2.7
   Sedoheptulose 1,7-bisphosphate <=> Glycerone-phosphate + D-Erythrose4-phosphate  (cytosol)
   Genes: OCPOBL_11125

3. D-Fructose 1-phosphate D-glyceraldehyde-3-phosphate-lyase, EC 4.1.2.13, 4.1.2.7
   D-fructose-1-phosphate <=> Glycerone-phosphate + D-Glyceraldehyde  (cytosol)
   Genes: OCPOBL_11125

4. beta-D-fructose-1,6-bisphosphate D-glyceraldehyde-3-phosphate-lyase (glycerone-phosphate-forming), EC 4.1.2.13, 4.1.2.7
   1,6-di-O-phosphonato-beta-D-fructofuranose <=> Glycerone-phosphate + Glyceraldehyde3-phosphate  (cytosol)
   Genes: OCPOBL_11125

Subsystem: sedoheptulose bisphosphate bypass